Pyruvate metabolism in Lactobacillus delbrueckii subsp. delbrueckii
Subsystem of Lactobacillus delbrueckii subsp. delbrueckii strain KACC 13439 (Tjmoutinho/Lactobacillus), a genome-scale metabolic model of Lactobacillus delbrueckii subsp. delbrueckii. It holds 8 reactions and 15 genes.
The model file names no subsystems; reactions are grouped by the subsystem or pathway that their identifiers have in BiGG, VMH, KEGG or MetaCyc, so a group may be only a fragment of its pathway.

1. (R)-Lactate:ferricytochrome-c 2-oxidoreductase (rxn00146_c), EC 1.1.2.4
   2 Cytochrome c3+ + D-Lactate <-> Pyruvate + 2 H+ + 2 Cytochrome c2+  (cytosol)
   Genes: 83684_._4_._peg_._1747 or 83684_._4_._peg_._725 or 83684_._4_._peg_._898 or 83684_._4_._peg_._90

2. Pyruvate:oxygen 2-oxidoreductase (phosphorylating) (rxn00152_c), EC 1.2.3.3
   O2 + Phosphate + Pyruvate + H+ -> CO2 + H2O2 + Acetylphosphate  (cytosol)
   Genes: 83684_._4_._peg_._1 or 83684_._4_._peg_._1391 or 83684_._4_._peg_._1929 or 83684_._4_._peg_._1930

3. diphosphate:acetate phosphotransferase (rxn00230_c), EC 2.7.2.12
   PPi + Acetate <-> Phosphate + Acetylphosphate  (cytosol)
   Genes: 83684_._4_._peg_._1597

4. ATP:pyruvate,water phosphotransferase (rxn00147_c), EC 2.7.9.2
   H2O + ATP + Pyruvate -> Phosphate + AMP + Phosphoenolpyruvate + 3 H+  (cytosol)
   Genes: 83684_._4_._peg_._1393 or 83684_._4_._peg_._1394

5. phosphate:oxaloacetate carboxy-lyase (adding phosphate;phosphoenolpyruvate-forming) (rxn00251_c), EC 4.1.1.31
   Phosphate + Oxaloacetate + H+ <-> H2O + CO2 + Phosphoenolpyruvate  (cytosol)
   Genes: 83684_._4_._peg_._447

6. (R)-Lactate:NAD+ oxidoreductase (rxn00500_c), EC 1.1.1.28
   NAD + D-Lactate <-> NADH + Pyruvate + H+  (cytosol)
   Genes: (83684_._4_._peg_._1747 or 83684_._4_._peg_._725 or 83684_._4_._peg_._898 or 83684_._4_._peg_._90) or (83684_._4_._peg_._1747 or 83684_._4_._peg_._725 or 83684_._4_._peg_._898 or 83684_._4_._peg_._90)

7. (S)-Lactate:ferricytochrome-c 2-oxidoreductase (rxn00145_c), EC 1.1.2.3
   2 Cytochrome c3+ + L-Lactate <-> Pyruvate + 2 H+ + 2 Cytochrome c2+  (cytosol)
   Genes: 83684_._4_._peg_._108 or 83684_._4_._peg_._79

8. oxaloacetate carboxy-lyase (pyruvate-forming) (rxn00162_c), EC 1.1.1.38, 1.1.1.40, 4.1.1.112
   Oxaloacetate + H+ -> CO2 + Pyruvate  (cytosol)
   Genes: 83684_._4_._peg_._883